Glyoxylate and dicarboxylate metabolism in Ailuropoda melanoleuca
Subsystem of Path2Models BMID000000141599, a genome-scale metabolic model of Ailuropoda melanoleuca. It holds 25 reactions and 31 genes.
The model assigns no subsystems; reactions are grouped by the KEGG pathway of their KEGG reaction, so a group may be only a fragment of its pathway. Arrows are two-way because the pipeline did not curate directions.

1. isocitrate hydro-lyase (cis-aconitate-forming), EC 4.2.1.3
   H2O + cis-aconitate(3-) <=> isocitrate(3-)  (intracellular)
   Genes: ACO1 or ACO2

2. citrate hydro-lyase (cis-aconitate-forming), EC 4.2.1.3, 4.2.1.4
   H2O + cis-aconitate(3-) <=> citrate  (intracellular)
   Genes: ACO1 or ACO2

3. acetyl-CoA:oxaloacetate C-acetyltransferase (thioester-hydrolysing), EC 2.3.3.1, 2.3.3.3, 4.1.3.7
   H2O + acetyl-CoA(4-) + oxaloacetate <=> H(+) + CoA + citrate  (intracellular)
   Genes: CS or ACLY

4. Acetyl-CoA:acetyl-CoA C-acetyltransferase, EC 2.3.1.16, 2.3.1.9
   CoA + acetoacetyl-CoA(4-) <=> 2 acetyl-CoA(4-)  (intracellular)
   Genes: ACAT2 or ACAT1

5. L-Glutamate:ammonia ligase (ADP-forming), EC 6.3.1.2
   H(+) + L-glutamine zwitterion + ADP + phosphate <=> NH4(+) + ATP + L-glutamate  (intracellular)
   Genes: GLUL or GLS2 or GLS

6. Glycine:2-oxoglutarate aminotransferase, EC 2.6.1.4, 2.6.1.44
   2-oxoglutarate + glycine <=> glyoxylate + L-glutamate  (intracellular)
   Genes: AGXT or AGXT2 or DAO

7. L-Serine:glyoxylate aminotransferase, EC 2.6.1.45
   L-serine + glyoxylate <=> glycine + 3-hydroxypyruvate  (intracellular)
   Genes: AGXT

8. 5,10-Methylenetetrahydrofolate:glycine hydroxymethyltransferase, EC 2.1.2.1
   (6R)-5,10-methylenetetrahydrofolate + H2O + glycine <=> L-serine + (6S)-5,6,7,8-tetrahydrofolate  (intracellular)
   Genes: SHMT1 or SHMT2 or AMT

9. glycine synthase, EC 1.4.4.2, 1.8.1.4, 2.1.2.10
   glycine + (6S)-5,6,7,8-tetrahydrofolate + NAD(+) <=> NADH(2-) + CO(2) + NH4(+) + (6R)-5,10-methylenetetrahydrofolate  (intracellular)
   Genes: GCSH

10. (S)-malate:NAD+ oxidoreductase, EC 1.1.1.299, 1.1.1.37, 1.1.1.38
   H(+) + NADH(2-) + oxaloacetate <=> NAD(+) + (S)-malate  (intracellular)
   Genes: MDH2 or MDH1

11. D-Glycerate:NAD+ 2-oxidoreductase, EC 1.1.1.26, 1.1.1.29, 1.1.1.79, 1.1.1.81
   H(+) + NADH(2-) + 3-hydroxypyruvate <=> D-glycerate + NAD(+)  (intracellular)
   Genes: GRHPR

12. ATP:(R)-glycerate 3-phosphotransferase, EC 2.7.1.31
   H(+) + 3-phospho-D-glycerate + ADP <=> D-glycerate + ATP  (intracellular)
   Genes: GLYCTK

13. D-Glycerate:NADP+ 2-oxidoreductase, EC 1.1.1.79, 1.1.1.81, 1.1.1.92
   H(+) + 3-hydroxypyruvate + NADPH <=> D-glycerate + NADP(+)  (intracellular)
   Genes: GRHPR

14. glycolate:NADP+ oxidoreductase, EC 1.1.1.26, 1.1.1.79
   H(+) + NADPH + glyoxylate <=> glycolate + NADP(+)  (intracellular)
   Genes: GRHPR or HAO2 or HAO1

15. Glycolate:oxygen 2-oxidoreductase, EC 1.1.3.-, 1.1.3.15
   hydrogen peroxide + glyoxylate <=> glycolate + dioxygen  (intracellular)
   Genes: HAO2 or HAO1 or GRHPR

16. 2-Phosphoglycolate phosphohydrolase, EC 3.1.3.18
   H2O + 2-phosphonatoglycolate(3-) <=> glycolate + phosphate  (intracellular)
   Genes: PGP

17. Glycolate:NAD+ oxidoreductase, EC 1.1.1.26, 1.1.1.29, 1.1.1.79
   H(+) + NADH(2-) + glyoxylate <=> glycolate + NAD(+)  (intracellular)
   Genes: HAO2 or GRHPR or HAO1

18. hydrogen-peroxide:hydrogen-peroxide oxidoreductase, EC 1.11.1.21, 1.11.1.6
   2 H2O + dioxygen <=> 2 hydrogen peroxide  (intracellular)
   Genes: CAT

19. hydroxypyruvate aldose-ketose-isomerase, EC 5.3.1.22
   3-hydroxypyruvate <=> 2-hydroxy-3-oxopropanoate  (intracellular)
   Genes: HYI

20. (R)-Methylmalonyl-CoA CoA-carbonylmutase, EC 5.4.99.2
   succinyl-CoA(5-) <=> (R)-methylmalonyl-CoA(5-)  (intracellular)
   Genes: MMUT

21. Methylmalonyl-CoA epimerase, EC 5.1.99.1
   (R)-methylmalonyl-CoA(5-) <=> (S)-methylmalonyl-CoA(5-)  (intracellular)
   Genes: MCEE

22. Propanoyl-CoA:carbon-dioxide ligase (ADP-forming), EC 6.4.1.3
   H(+) + (S)-methylmalonyl-CoA(5-) + ADP + phosphate <=> ATP + bicarbonate + propionyl-CoA(4-)  (intracellular)
   Genes: PCCB or PCCA

23. N-Formyl-L-aspartate amidohydrolase, EC 3.5.1.15, 3.5.1.8
   H2O + N-formyl-L-aspartate(2-) <=> formate + L-aspartate(1-)  (intracellular)
   Genes: ASPA

24. N-Formyl-L-kynurenine amidohydrolase, EC 3.5.1.9
   H(+) + L-kynurenine zwitterion + formate <=> N-formyl-L-kynurenine zwitterion + H2O  (intracellular)
   Genes: AFMID

25. (2S)-ethylmalonyl-CoA epimerase, EC 5.1.99.1
   (2S)-ethylmalonyl-CoA <=> (S)-ethylmalonyl-CoA  (intracellular)
   Genes: MCEE